One subsystem of B_producta (DriesClose/Validation-PaRMMoSaHN), a genome-scale metabolic model of an organism or community that the file does not name: 5 reactions and 3 genes.

1. ATP:4-amino-5-hydroxymethyl-2-methylpyrimidine 5-phosphotransferase, EC 2.7.1.49
   ATP + Toxopyrimidine → H+ + ADP + 4-Amino-5-phosphomethyl-2-methylpyrimidine  (cytosol)
   Genes: OCPOBL_10020
   KEGG R03471; MetaNetX MNXR100664

2. ATP:4-amino-2-methyl-5-phosphomethylpyrimidine phosphotransferase, EC 2.7.4.7
   H+ + ATP + 4-Amino-5-phosphomethyl-2-methylpyrimidine ⇌ ADP + 4-Amino-2-methyl-5-diphosphomethylpyrimidine  (cytosol)
   Genes: OCPOBL_10020
   KEGG R04509; MetaNetX MNXR103045

3. 2-methyl-4-amino-5-hydroxymethylpyrimidine-diphosphate:4-methyl-5-(2-phosphoethyl)-thiazole 2-methyl-4-aminopyridine-5-methenyltransferase, EC 2.5.1.3
   4-Methyl-5--2-phosphoethyl-thiazole + 4-Amino-2-methyl-5-diphosphomethylpyrimidine → PPi + Thiamine phosphate  (cytosol)
   Genes: OCPOBL_10030
   KEGG R03223; MetaNetX MNXR104908

4. thiamine-phosphate diphosphorylase, EC 2.5.1.3
   H+ + 4-Amino-2-methyl-5-diphosphomethylpyrimidine + 2-(2-Carboxy-4-methylthiazol-5-yl)ethyl phosphate → PPi + CO2 + Thiamine phosphate  (cytosol)
   Genes: OCPOBL_10030

5. ATP:4-methyl-5-(2-hydroxyethyl)-thiazole 2-phosphotransferase, EC 2.7.1.50
   ATP + 4-Methyl-5--2-hydroxyethyl-thiazole → H+ + ADP + 4-Methyl-5--2-phosphoethyl-thiazole  (cytosol)
   Genes: OCPOBL_10035
   KEGG R04448; MetaNetX MNXR100611

Subsystem: thiamine salvage IV (yeast)